Exchange and demand reactions in an organism or community that the file does not name
Subsystem of 1496.32061.PATRIC.KEGGprot.bhi (csbl/cdifficile_diet_interactions), a genome-scale metabolic model of an organism or community that the file does not name. It holds 48 reactions.

Boundary reactions, extracellular, both ways: Co2+; L-Glutamate; HYXN; Sulfite; K+; L-Histidine; Folate; Nitrate; L-Arginine; Trithionate; L-Phenylalanine; Fe2+; Mg; L-Lysine; BIOT; L-Proline; L-Leucine; Ca2+; L-Tryptophan; Mn2+; Sucrose; Nicotinamide; L-Valine; L-Methionine; Pyridoxol; PAN; Cytosine; Riboflavin; Phosphate; L-Isoleucine; Na+; Nitrite; L-Tyrosine; Cl-; H+; Menaquinol 8; D-glucose-6-phosphate; H2O; L-Alanine; L-Asparagine; L-Aspartate; L-Cysteine; L-Glutamine; Glycine; L-Serine; L-Threonine; D-Glucose.
Boundary reactions, cytosol, leaves the system: Biomass.